Valine, leucine, and isoleucine metabolism in Homo sapiens
Subsystem of Recon3D_Harvey_Used_in_Script_120502 (opencobra/COBRA.papers), a genome-scale metabolic model of Homo sapiens. It holds 45 reactions and 41 genes.

1. 2-Methylpropanoyl Coenzyme A:Enzyme N6- (Dihydrolipoyl)Lysine S- (2-Methylpropanoyl)Transferase Valine, Leucine And Isoleucine Degradation
   CoA + S-(2-Methylpropanoyl)-dihydrolipoamide => Isobutyryl-CoA + Dihydrolipoamide C8H17NOS2  (mitochondrion)
   Genes: DBT

2. Acyl Coenzyme A Dehydrogenase (Isobutyryl Coenzyme A), Mitochondrial, EC 1.3.8, 1.3.99.3
   FAD + Isobutyryl-CoA => FADH2 + 2-Methylprop-2-enoyl-CoA  (mitochondrion)
   Genes: ACADM or ACAD8

3. 3-Hydroxyacyl Coenzyme A Dehydratase (3-Hydroxyisobutyryl Coenzyme A), Mitochondrial, EC 4.2.1.17
   H2O + 2-Methylprop-2-enoyl-CoA <=> (S)-3-Hydroxyisobutyryl-CoA  (mitochondrion)
   Genes: ECHS1 or (HADHA and HADHB)

4. 3-Hydroxyisobutyryl Coenzyme A Hydrolase, Mitochondrial, EC 3.1.2.4
   H2O + (S)-3-Hydroxyisobutyryl-CoA => H+ + CoA + 3-Hydroxy-2-methylpropanoate  (mitochondrion)

5. 3-Hydroxyisobutyrate Dehydrogenase, Mitochondrial, EC 1.1.1.31
   NAD+ + 3-Hydroxy-2-methylpropanoate <=> H+ + NADH + 2-Methyl-3-oxopropanoate  (mitochondrion)
   Genes: HIBADH

6. L-3-Aminoisobutyrate Transaminase, Mitochondrial, EC 2.6.1.40
   2-Methyl-3-oxopropanoate + L-Glutamate <=> 2-Oxoglutarate + L-3-Amino-isobutanoate  (mitochondrion)
   Genes: ABAT or ABAT

7. Isoleucine Transaminase, Mitochondrial, EC 2.6.1.42
   2-Oxoglutarate + L-Isoleucine <=> L-Glutamate + (S)-3-Methyl-2-oxopentanoate  (mitochondrion)
   Genes: BCAT2

8. 2-Oxoisovalerate Dehydrogenase (Acylating, EC 1.2.1, 1.2.1.25
   NAD+ + CoA + (S)-3-Methyl-2-oxopentanoate => NADH + CO2 + 2-Methylbutanoyl-CoA  (mitochondrion)
   Genes: (DBT) and (BCKDHB and BCKDHA) and (DLD) or (DBT) and (DLD) and (BCKDHB and BCKDHA)

9. Acyl Coenzyme A Dehydrogenase (2-Methylbutanoyl Coenzyme A), Mitochondrial, EC 1.3.99.3
   2-Methylbutanoyl-CoA + FAD => Trans-2-Methylbut-2-enoyl-CoA + FADH2  (mitochondrion)
   Genes: ACADSB or ACADM

10. 2-Methylprop-2-Enoyl Coenzyme A (2-Methylbut-2-Enoyl Coenzyme A), Mitochondrial, EC 4.2.1.17
   H2O + Trans-2-Methylbut-2-enoyl-CoA <=> (S)-3-Hydroxy-2-methylbutyryl-CoA  (mitochondrion)
   Genes: ECHS1 or (HADHA and HADHB)

11. 3-Hydroxyacyl Coenzyme A Dehydrogenase (2-Methylacetoacetyl Coenzyme A), Mitochondrial, EC 1.1.1.178, 1.1.1.35
   NAD+ + (S)-3-Hydroxy-2-methylbutyryl-CoA <=> H+ + NADH + 2-Methyl-3-acetoacetyl-CoA  (mitochondrion)
   Genes: HSD17B10 or EHHADH or HADH

12. Acetyl Coenzyme A C-Acetyltransferase, Mitochondrial, EC 2.3.1.16, 2.3.1.9
   CoA + 2-Methyl-3-acetoacetyl-CoA <=> Acetyl-CoA + Propanoyl-CoA  (mitochondrion)
   Genes: ACAT1 or HADHB or ACAA2

13. Acetylation of Isoleucine
   Acetyl-CoA + L-Isoleucine => H+ + CoA + Acetyl Isoleucine (Chemspider Id: 9964364)  (mitochondrion)

14. Acetylation of Leucine
   Acetyl-CoA + L-Leucine => H+ + CoA + N-Acetylleucine  (mitochondrion)

15. Formation of 2-Methyl-3-Hydroxy-Butyrate
   H2O + (S)-3-Hydroxy-2-methylbutyryl-CoA => H+ + CoA + 2-Methyl-3-Hydroxy-Butyrate  (mitochondrion)

16. (S)-2-Methylbutanoyl Coenzyme A:Acceptor 2, 3-Oxidoreductase Valine, Leucine And Isoleucine Degradation
   2-Methylbutanoyl-CoA + Ubiquinone-10 => Trans-2-Methylbut-2-enoyl-CoA + Ubiquinol-10  (mitochondrion)
   Genes: (ACADM and ACADSB) or (ACADSB and ACADS)

17. Leucine Transaminase, Mitochondrial, EC 2.6.1.42, 2.6.1.6, 2.6.1.67
   2-Oxoglutarate + L-Leucine <=> L-Glutamate + 4-Methyl-2-oxopentanoate  (mitochondrion)
   Genes: BCAT2

18. 2-Oxoisovalerate Dehydrogenase (Acylating, EC 1.2.1, 1.2.1.25
   NAD+ + CoA + 4-Methyl-2-oxopentanoate => NADH + CO2 + Isovaleryl-CoA  (mitochondrion)
   Genes: (DBT) and (BCKDHB and BCKDHA) and (DLD) or (DBT) and (DLD) and (BCKDHB and BCKDHA)

19. Acyl Coenzyme A Dehydrogenase (Isovaleryl Coenzyme A), Mitochondrial, EC 1.3.8.4, 1.3.8.7, 1.3.99.10
   FAD + Isovaleryl-CoA => FADH2 + 3-Methylbut-2-enoyl-CoA  (mitochondrion)
   Genes: IVD

20. Methylcrotonoyl Coenzyme A Carboxylase, Mitochondrial, EC 6.4.1.4
   ATP C10H12N5O13P3 + Bicarbonate + 3-Methylbut-2-enoyl-CoA => H+ + ADP C10H12N5O10P2 + Phosphate + 3-Methylglutaconyl-CoA  (mitochondrion)
   Genes: MCCC1 and MCCC2

21. Methylglutaconyl Coenzyme A Hydratase (Reversible), Mitochondrial, EC 4.2.1.18
   H2O + 3-Methylglutaconyl-CoA <=> Hydroxymethylglutaryl CoA C27H39N7O20P3S  (mitochondrion)
   Genes: AUH

22. Formation of 3-Methyl-Glutaconate
   H2O + 3-Methylglutaconyl-CoA => H+ + CoA + 3-Methyl-Glutaconate  (mitochondrion)

23. 3-Methylbutanoyl Coenzyme A: (Acceptor) 2, 3-Oxidoreductase Valine, Leucine And Isoleucine Degradation
   Isovaleryl-CoA + Ubiquinone-10 => 3-Methylbut-2-enoyl-CoA + Ubiquinol-10  (mitochondrion)
   Genes: ACADM or IVD

24. Valine Transaminase, Mitochondiral
   2-Oxoglutarate + L-Valine <=> L-Glutamate + 3-Methyl-2-oxobutanoate  (mitochondrion)
   Genes: BCAT2

25. 2-Oxoisovalerate Dehydrogenase (Acylating, EC 1.2.1.25
   NAD+ + CoA + 3-Methyl-2-oxobutanoate => NADH + CO2 + Isobutyryl-CoA  (mitochondrion)
   Genes: (DBT) and (BCKDHB and BCKDHA) and (DLD) or (DBT) and (DLD) and (BCKDHB and BCKDHA)

26. 2-Methylpropanoyl Coenzyme A:Oxygen 2, 3-Oxidoreductase Valine, Leucine And Isoleucine Degradation
   Isobutyryl-CoA + Ubiquinone-10 => 2-Methylprop-2-enoyl-CoA + Ubiquinol-10  (mitochondrion)
   Genes: ACADS

27. (S)-3-Hydroxyisobutyryl Coenzyme A Hydro-Lyase Valine, Leucine And Isoleucine Degradation
   H2O + 2-Methylprop-2-enoyl-CoA => 3-Hydroxyisobutyryl Coenzyme A  (mitochondrion)
   Genes: HADHA and EHHADH and ECHS1

28. Methylmalonate-Semialdehyde Dehydrogenase, EC 1.2.1.27
   NAD+ + CoA + 2-Methyl-3-oxopropanoate => NADH + CO2 + Propanoyl-CoA  (mitochondrion)
   Genes: ALDH6A1

29. Malonate-Semialdehyde Dehydrogenase (Acetylating), Mitochondrial, EC 1.2.1.18
   NAD+ + CoA + 2-Methyl-3-oxopropanoate => H+ + NADH + mmcoa_R  (mitochondrion)

30. Methylmalonyl Coenzyme A Epimerase/Racemase, EC 5.1.99.1
   mmcoa_R <=> mmcoa_S  (mitochondrion)
   Genes: MCEE

31. Methylmalonyl Coenzyme A Decarboxylase, Mitochondrial, EC 4.1.1.41, 4.1.1.9
   H+ + mmcoa_S => CO2 + Propanoyl-CoA  (mitochondrion)
   Genes: MLYCD

32. (S)-Methylmalonyl Coenzyme A Hydrolase, EC 3.1.2.17
   H2O + mmcoa_S <=> H+ + CoA + Methylmalonate  (mitochondrion)

33. (S)-Methylmalonate Semialdehyde:NAD+ Oxidoreductase Valine, Leucine And Isoleucine Degradation, EC 1.2.1.3
   H2O + NAD+ + 2-Methyl-3-oxopropanoate <=> 2 H+ + NADH + Methylmalonate  (mitochondrion)
   Genes: ALDH3A2 or ALDH2 or ALDH1B1 or ALDH9A1 or ALDH7A1

34. Methylmalonyl Coenzyme A Mutase, EC 5.4.99.2
   mmcoa_R <=> Succinyl-CoA  (mitochondrion)
   Genes: MMUT

35. 3-Oxoacid Coa-Transferase, EC 2.8.3.5
   Acetoacetate + Succinyl-CoA => Acetoacetyl-CoA + Succinate  (mitochondrion)
   Genes: OXCT1 or OXCT2

36. Glycine N-Acyltransferase, Phenylacetate
   Glycine + Phenylacetyl-CoA => H+ + CoA + Phenylacetylglycine  (cytosol)

37. Isoleucine Transaminase, EC 2.6.1.42
   2-Oxoglutarate + L-Isoleucine <=> L-Glutamate + (S)-3-Methyl-2-oxopentanoate  (cytosol)
   Genes: BCAT1

38. Formation of 2-Hydroxy-3-Methyl-Valerate
   H+ + NADH + (S)-3-Methyl-2-oxopentanoate <=> NAD+ + 2-Hydroxy-3-Methyl-Valerate  (cytosol)
   Genes: (LDHB and LDHA) or LDHAL6A or LDHC or LDHA or LDHC or UEVLD or LDHB or LDHAL6B

39. Leucine Transaminase, EC 2.6.1.42, 2.6.1.6, 2.6.1.67
   2-Oxoglutarate + L-Leucine <=> L-Glutamate + 4-Methyl-2-oxopentanoate  (cytosol)
   Genes: BCAT1

40. RE1266, EC 1.13.11
   O2 + 4-Methyl-2-oxopentanoate => H+ + CO2 + Beta-hydroxy-beta-methylbutyrate  (cytosol)

41. Valine Transaminase, EC 2.6.1.42, 2.6.1.6
   2-Oxoglutarate + L-Valine <=> L-Glutamate + 3-Methyl-2-oxobutanoate  (cytosol)
   Genes: BCAT1

42. Formation of 2-Hydroxy-Isovalerate
   H+ + NADH + 3-Methyl-2-oxobutanoate <=> NAD+ + 2-Hydroxy-Isovalerate  (cytosol)
   Genes: (LDHB and LDHA) or LDHAL6A or LDHC or LDHA or LDHC or UEVLD or LDHB or LDHAL6B

43. Formation of 3-Hydroxy-3-Methyl-Glutarate
   H2O + Hydroxymethylglutaryl CoA C27H39N7O20P3S => H+ + CoA + 3-Hydroxy-3-Methyl-Glutarate  (cytosol)

44. Formation of 3-Methyl-Glutarate
   H+ + NADPH + 3-Methyl-Glutaconate => NADP+ + 3-Methyl-Glutarate  (cytosol)

45. Formation of 3-Hydroxy-Isovalerate
   H2O + 3-Hydroxyisovaleryl Coenzyme A => H+ + CoA + 3-Hydroxyisovaleric Acid  (mitochondrion)